Pathway: Pyruvate metabolism - Leclercia sp. W6
KEGG pathway ley00620
Organism: Leclercia sp. W6 (Prokaryotes > Bacteria > Enterobacteria > Leclercia)
Genes are placed on KEGG's reference pathway by orthology. The organism may not use every step.
Class: Metabolism > Carbohydrate metabolism

[Pyruvate oxidation, pyruvate => acetyl-CoA (module M00307, complete in this genome)]
Step 1: Pyruvate + Thiamin diphosphate => 2-(alpha-Hydroxyethyl)thiamine diphosphate. Pyruvate + Thiamin diphosphate <=> 2-(alpha-Hydroxyethyl)thiamine diphosphate + CO2 (R00014, EC 1.2.4.1). Catalysed by pyruvate dehydrogenase E1 component: aceE (DVA43_13925).
Step 2: 2-(alpha-Hydroxyethyl)thiamine diphosphate + Enzyme N6-(lipoyl)lysine <=> [Dihydrolipoyllysine-residue acetyltransferase] S-acetyldihydrolipoyllysine + Thiamin diphosphate (R03270, EC 1.2.4.1). Catalysed by pyruvate dehydrogenase E1 component: aceE.
Step 3: [Dihydrolipoyllysine-residue acetyltransferase] S-acetyldihydrolipoyllysine <=> Acetyl-CoA + Enzyme N6-(dihydrolipoyl)lysine. Acetyl-CoA + Enzyme N6-(dihydrolipoyl)lysine <=> CoA + [Dihydrolipoyllysine-residue acetyltransferase] S-acetyldihydrolipoyllysine (R02569, EC 2.3.1.12). Catalysed by pyruvate dehydrogenase E2 component (dihydrolipoyllysine-residue acetyltransferase): DVA43_13920.
Alternative to steps 1-3: Pyruvate => Acetyl-CoA. Pyruvate + CoA + NAD+ <=> Acetyl-CoA + CO2 + NADH + H+ (R00209, EC 1.2.1.104). Catalysed by pyruvate dehydrogenase E1 component: aceE; dihydrolipoyl dehydrogenase: lpdA (DVA43_13915); pyruvate dehydrogenase E2 component (dihydrolipoyllysine-residue acetyltransferase): DVA43_13920. Alternatively: 2 Reduced ferredoxin + Acetyl-CoA + CO2 + 2 H+ <=> 2 Oxidized ferredoxin + Pyruvate + CoA (R01196, EC 1.2.7.1). Catalysed by pyruvate-ferredoxin/flavodoxin oxidoreductase: nifJ (DVA43_05170). Alternatively: Pyruvate + CoA + Oxidized flavodoxin <=> Acetyl-CoA + CO2 + Reduced flavodoxin (R10866, EC 1.2.8.1). Catalysed by pyruvate-ferredoxin/flavodoxin oxidoreductase: nifJ.
Step 4: Enzyme N6-(dihydrolipoyl)lysine <=> Enzyme N6-(lipoyl)lysine. Enzyme N6-(dihydrolipoyl)lysine + NAD+ <=> Enzyme N6-(lipoyl)lysine + NADH + H+ (R07618, EC 1.8.1.4). Catalysed by dihydrolipoyl dehydrogenase: lpdA.

[Phosphate acetyltransferase-acetate kinase pathway, acetyl-CoA => acetate (module M00579, complete in this genome)]
Step 1: Acetyl-CoA <=> Acetyl phosphate. Acetyl-CoA + Orthophosphate <=> CoA + Acetyl phosphate (R00230, EC 2.3.1.8). Catalysed by phosphate acetyltransferase: DVA43_01650.
Step 2: Acetyl phosphate <=> Acetate. ATP + Acetate <=> ADP + Acetyl phosphate (R00315, EC 2.7.2.1). Catalysed by acetate kinase: DVA43_01655.

[CAM (Crassulacean acid metabolism), dark (module M00168, complete in this genome)]
Step 1: Phosphoenolpyruvate + CO2 => Oxaloacetate. Orthophosphate + Oxaloacetate <=> H2O + Phosphoenolpyruvate + CO2 (R00345, EC 4.1.1.31). Catalysed by phosphoenolpyruvate carboxylase: DVA43_18600.
Step 2: Oxaloacetate <=> (S)-Malate. (S)-Malate + NAD+ <=> Oxaloacetate + NADH + H+ (R00342, EC 1.1.1.37). Catalysed by malate dehydrogenase: DVA43_20525.

[Further reactions]
(S)-Malate <=> Pyruvate + CO2. (S)-Malate + NADP+ <=> Pyruvate + CO2 + NADPH + H+ (R00216, EC 1.1.1.40). Catalysed by malate dehydrogenase (oxaloacetate-decarboxylating)(NADP+): DVA43_01110.
Pyruvate <=> Phosphoenolpyruvate. ATP + Pyruvate + H2O <=> AMP + Phosphoenolpyruvate + Orthophosphate (R00199, EC 2.7.9.2). Catalysed by pyruvate, water dikinase: DVA43_08130.
Phosphoenolpyruvate => Pyruvate. ATP + Pyruvate <=> ADP + Phosphoenolpyruvate (R00200, EC 2.7.1.40). Catalysed by pyruvate kinase: pyk (DVA43_03700), DVA43_07995.
Acetyl phosphate => Acetate. Acetyl phosphate + H2O <=> Acetate + Orthophosphate (R00317, EC 3.6.1.7). Catalysed by acylphosphatase: DVA43_09790.
Acetyl-CoA + Formate <=> Pyruvate. Acetyl-CoA + Formate <=> CoA + Pyruvate (R00212, EC 2.3.1.54). Catalysed by formate C-acetyltransferase: pflB (DVA43_10125).
Acetate <=> Acetyl adenylate. ATP + Acetate <=> Diphosphate + Acetyl adenylate (R00316, EC 6.2.1.1). Catalysed by acetyl-CoA synthetase: acs (DVA43_16155).
Acetyl adenylate <=> Acetyl-CoA. Acetyl adenylate + CoA <=> AMP + Acetyl-CoA (R00236, EC 6.2.1.1). Catalysed by acetyl-CoA synthetase: acs.
Acetyl-CoA => Acetoacetyl-CoA. 2 Acetyl-CoA <=> CoA + Acetoacetyl-CoA (R00238, EC 2.3.1.9). Catalysed by acetyl-CoA C-acetyltransferase: DVA43_22890.
Acetyl-CoA => (S)-Malate. (S)-Malate + CoA <=> Acetyl-CoA + H2O + Glyoxylate (R00472, EC 2.3.3.9). Catalysed by malate synthase: DVA43_16455.
(S)-Malate <=> Pyruvate. (S)-Malate + NAD+ <=> Pyruvate + CO2 + NADH + H+ (R00214, EC 1.1.1.38). Catalysed by malate dehydrogenase (oxaloacetate-decarboxylating): DVA43_06325.
Pyruvate => Acetate. Pyruvate + Ubiquinone + H2O <=> Acetate + Ubiquinol + CO2 (R03145, EC 1.2.5.1). Catalysed by pyruvate dehydrogenase (quinone): DVA43_10280.
Acetyl-CoA => Malonyl-CoA. ATP + Acetyl-CoA + HCO3- <=> ADP + Orthophosphate + Malonyl-CoA (R00742, EC 6.4.1.2). Catalysed by acetyl-CoA carboxylase, biotin carboxylase subunit: accC (DVA43_20400); acetyl-CoA carboxylase carboxyl transferase subunit alpha: accA (DVA43_13570); acetyl-CoA carboxylase carboxyl transferase subunit beta: accD (DVA43_01560); acetyl-CoA carboxylase biotin carboxyl carrier protein: DVA43_20405.
Acetyl-CoA => alpha-Isopropylmalate. alpha-Isopropylmalate + CoA <=> Acetyl-CoA + 3-Methyl-2-oxobutanoic acid + H2O (R01213, EC 2.3.3.13). Catalysed by 2-isopropylmalate synthase: leuA (DVA43_09595), DVA43_14120.
Pyruvate <=> (R)-Lactate. (R)-Lactate + Quinone <=> Pyruvate + Hydroquinone (R11591, EC 1.1.5.12). Catalysed by D-lactate dehydrogenase (quinone): DVA43_02290.
(R)-Lactate <=> Pyruvate. (R)-Lactate + NAD+ <=> Pyruvate + NADH + H+ (R00704, EC 1.1.1.28). Catalysed by D-lactate dehydrogenase (quinone): DVA43_02290; D-lactate dehydrogenase: DVA43_05185.
Oxaloacetate <=> Phosphoenolpyruvate. ATP + Oxaloacetate <=> ADP + Phosphoenolpyruvate + CO2 (R00341, EC 4.1.1.49). Catalysed by phosphoenolpyruvate carboxykinase (ATP): pckA (DVA43_19740).
Phosphoenolpyruvate => Pyruvate. Nucleoside triphosphate + Pyruvate <=> NDP + Phosphoenolpyruvate (R02320, EC 2.7.1.40). Catalysed by pyruvate kinase: pyk, DVA43_07995.
(S)-Malate <=> Fumarate. (S)-Malate <=> Fumarate + H2O (R01082, EC 4.2.1.2). Catalysed by fumarate hydratase D: DVA43_07975; fumarate hydratase, class I: DVA43_07585; fumarate hydratase, class II: fumC (DVA43_07580).
Fumarate => Succinate. Quinone + Succinate <=> Hydroquinone + Fumarate (R02164, EC 1.3.5.1). Catalysed by succinate dehydrogenase flavoprotein subunit: DVA43_15770; succinate dehydrogenase iron-sulfur subunit: DVA43_15775; succinate dehydrogenase subunit C: DVA43_15780; succinate dehydrogenase subunit D: DVA43_15785.
(S)-Malate <=> Oxaloacetate. (S)-Malate + FAD <=> Oxaloacetate + FADH2 (R01257, EC 1.1.5.4). Catalysed by malate dehydrogenase (quinone): mqo (DVA43_01960).
(S)-Lactate => Pyruvate. (S)-Lactate + 2 Ferricytochrome c <=> Pyruvate + 2 Ferrocytochrome c + 2 H+ (R00196, EC 1.1.2.3). Catalysed by L-lactate dehydrogenase (cytochrome): DVA43_16945.
(S)-Lactate <=> Pyruvate. (S)-Lactate + NAD+ <=> Pyruvate + NADH + H+ (R00703, EC 1.1.1.27). Catalysed by L-lactate dehydrogenase: DVA43_06620.
Ethanol <=> Acetaldehyde. Ethanol + NADP+ <=> Acetaldehyde + NADPH + H+ (R00746, EC 1.1.1.2). Catalysed by alcohol/geraniol dehydrogenase (NADP+): DVA43_20600.
Acetaldehyde <=> Acetyl-CoA. Acetaldehyde + CoA + NAD+ <=> Acetyl-CoA + NADH + H+ (R00228, EC 1.2.1.10). Catalysed by acetaldehyde dehydrogenase / alcohol dehydrogenase: DVA43_04600.
Acetaldehyde <=> Acetate. Acetaldehyde + NAD+ + H2O <=> Acetate + NADH + H+ (R00710, EC 1.2.1.3). Catalysed by aldehyde dehydrogenase (NAD+): DVA43_15005.
Acetaldehyde <=> Acetate. Acetaldehyde + NADP+ + H2O <=> Acetate + NADPH + H+ (R00711, EC 1.2.1.-). Catalysed by aldehyde dehydrogenase: DVA43_16880.
Ethanol <=> Acetaldehyde. Ethanol + NAD+ <=> Acetaldehyde + NADH + H+ (R00754, EC 1.1.1.1). Catalysed by S-(hydroxymethyl)glutathione dehydrogenase / alcohol dehydrogenase: DVA43_05625; acetaldehyde dehydrogenase / alcohol dehydrogenase: DVA43_04600; alcohol dehydrogenase, propanol-preferring: DVA43_06305; alcohol dehydrogenase: fucO (DVA43_18370).
(R)-S-Lactoylglutathione => (R)-Lactate. (R)-S-Lactoylglutathione + H2O <=> Glutathione + (R)-Lactate (R01736, EC 3.1.2.6). Catalysed by hydroxyacylglutathione hydrolase: DVA43_10005, DVA43_13425.
(R)-Lactaldehyde <=> Methylglyoxal. (R)-Lactaldehyde + NAD+ <=> Methylglyoxal + NADH + H+ (R02527, EC 1.1.1.79). Catalysed by glyoxylate/hydroxypyruvate reductase: DVA43_09405.
Methylglyoxal => Pyruvate. Methylglyoxal + NAD+ + H2O <=> Pyruvate + NADH + H+ (R00203, EC 1.2.1.22). Catalysed by lactaldehyde dehydrogenase / glycolaldehyde dehydrogenase: DVA43_05425.
(S)-Lactaldehyde => (S)-Lactate. (S)-Lactaldehyde + NAD+ + H2O <=> (S)-Lactate + NADH + H+ (R01446, EC 1.2.1.22). Catalysed by lactaldehyde dehydrogenase / glycolaldehyde dehydrogenase: DVA43_05425.
(R)-S-Lactoylglutathione <=> Methylglyoxal. (R)-S-Lactoylglutathione <=> Glutathione + Methylglyoxal (R02530, EC 4.4.1.5). Catalysed by lactoylglutathione lyase: DVA43_07785, DVA43_15075.

[Other genes on the map]
DVA43_16745: glyoxylate/hydroxypyruvate reductase GhrB [K00090; EC 1.1.1.79, 1.1.1.81, 1.1.1.215]
DVA43_04105: fumarylacetoacetate hydrolase family protein [K29029; EC 5.3.2.2]

[Compounds on the reference map, across all species]
Pyruvate; Acetyl-CoA; Acetate; Oxaloacetate; Succinate; Formate; Thiamin diphosphate; Phosphoenolpyruvate; Malonyl-CoA; Acetaldehyde; Fumarate; (S)-Malate; (S)-Lactate; Acetyl phosphate; (R)-Lactate; Acetoacetyl-CoA; (S)-Lactaldehyde; Ethanol; Methylglyoxal; (R)-Lactaldehyde; (R)-2-Hydroxybutane-1,2,4-tricarboxylate; (R)-2-Ethylmalate; alpha-Isopropylmalate; Acetylenedicarboxylate; (R)-S-Lactoylglutathione; 2-Hydroxyethylenedicarboxylate; 2-(alpha-Hydroxyethyl)thiamine diphosphate; Acetyl adenylate; 2-Propylmalate; Enzyme N6-(lipoyl)lysine; Enzyme N6-(dihydrolipoyl)lysine; [Dihydrolipoyllysine-residue acetyltransferase] S-acetyldihydrolipoyllysine

[Modules complete in this genome]
Phosphate acetyltransferase-acetate kinase pathway, acetyl-CoA => acetate (M00579)
CAM (Crassulacean acid metabolism), dark (M00168)
Pyruvate oxidation, pyruvate => acetyl-CoA (M00307)

[Related pathways]
Glycolysis / Gluconeogenesis; Citrate cycle (TCA cycle); Fatty acid biosynthesis; Alanine, aspartate and glutamate metabolism; Glycine, serine and threonine metabolism; Valine, leucine and isoleucine biosynthesis; Lysine biosynthesis; Glyoxylate and dicarboxylate metabolism; Propanoate metabolism; Butanoate metabolism; Nicotinate and nicotinamide metabolism
